Cardiolipin Biosynthesis CL(13:0/15:0/i-15:0/i-16:0) (SMP0304091)

Organism: Mus musculus
Category: Metabolite Pathway / Metabolic

Description
Cardiolipin (CL) is an important component of the inner mitochondrial membrane where it constitutes about 20% of the total lipid composition. It is essential for the optimal function of numerous enzymes that are involved in mitochondrial energy metabolism (Wikipedia). Cardiolipin biosynthesis occurs mainly in the mitochondria, but there also exists an alternative synthesis route for CDP-diacylglycerol that takes place in the endoplasmic reticulum. This second route may supplement this pathway. All membrane-localized enzymes are coloured dark green in the image. First, dihydroxyacetone phosphate (or glycerone phosphate) from glycolysis is used by the cytosolic enzyme glycerol-3-phosphate dehydrogenase [NAD(+)] to synthesize sn-glycerol 3-phosphate. Second, the mitochondrial outer membrane enzyme glycerol-3-phosphate acyltransferase esterifies an acyl-group to the sn-1 position of sn-glycerol 3-phosphate to form 1-acyl-sn-glycerol 3-phosphate (lysophosphatidic acid or LPA). Third, the enzyme 1-acyl-sn-glycerol-3-phosphate acyltransferase converts LPA into phosphatidic acid (PA or 1,2-diacyl-sn-glycerol 3-phosphate) by esterifying an acyl-group to the sn-2 position of the glycerol backbone. PA is then transferred to the inner mitochondrial membrane to continue cardiolipin synthesis. Fourth, magnesium-dependent phosphatidate cytidylyltransferase catalyzes the conversion of PA into CDP-diacylglycerol. Fifth, CDP-diacylglycerol--glycerol-3-phosphate 3-phosphatidyltransferase synthesizes phosphatidylglycerophosphate (PGP). Sixth, phosphatidylglycerophosphatase and protein-tyrosine phosphatase dephosphorylates PGP to form phosphatidylglycerol (PG). Last, cardiolipin synthase catalyzes the synthesis of cardiolipin by transferring a phosphatidyl group from a second CDP-diacylglycerol to PG. It requires a divalent metal cation cofactor.

References
PMID 3027100, PMID 3755721, PMID 3015943, PMID 1721057, PMID 16682971, PMID 16141072